Jamshidi2007 - Genome-scale metabolic network of Mycobacterium tuberculosis (iNJ661) (BioModels BIOMD0000001095): Exchange and demand reactions
Organism: Mycobacterium tuberculosis
87 reactions.

Boundary reactions, cytosol, closed by default: ATP.

Boundary reactions, extraorganism, leaves the system: acetyl-cystine-bimane; beta-Alanine; D-Alanine; L-Alanine; D-Arabinose; L-Arabinose; L-Arginine; L-Asparagine; L-Aspartate; ATP; bimane; Choline; CO2; Coenzyme A; Co2+; L-Carnitine; Cytidine; Ethanolamine; Fe2+; Fumarate; D-Galactose; Glycine; Glycine betaine; Glycerol 3-phosphate; Reduced glutathione; H2; Hydrogen sulfide; Hexadecanoate (n-C16:0); L-Histidine; Indole-3-acetaldehyde; L-Isoleucine; L-Lactate; Lactose; L-Leucine; L-Lysine; L-Malate; Maltose; Maltoheptaose; Methanol; L-Methionine; magnesium; Nitrite; Nitrate; Nitric oxide; octadecanoate (n-C18:0); Ornithine; Phenylacetic acid; phthiocerol dimycocerosate A (Mtb); phenol palmitic acid; L-Phenylalanine; Propionate (n-C3:0); phenol phthiocerol dimycocerosate (Mtb); L-Proline; Pyruvate; D-Ribose; D-Serine; L-Serine; Shikimate; Succinate; L-tartrate; L-Threonine; Trehalose; L-Tryptophan; Thiosulfate; tetradecanoate (n-C14:0); L-Tyrosine; L-Valine; D-Xylose.

Boundary reactions, extraorganism, both ways: Calcium; Citrate; Chloride; Cu2+; Fe3+; D-Glucose; L-Glutamate; Glycerol; carbonic acid; H2O; H+; potassium; Sodium; Ammonium; O2; Phosphate; Sulfate.

Boundary reactions, extraorganism, closed by default: Carbon monoxide.